MAG1 (Sahak212/metabolic_models): hydrogen production VIII
Organism: an organism or community that the file does not name
5 reactions and 2 genes.

1. hydrogen:ferredoxin oxidoreductase (rxn05759_c0), EC 1.12.7.2
   2 H+ + 2 Reducedferredoxin => 2 Oxidizedferredoxin + H2  (cytosol)
   Genes: gnl_Prokka_MAG1_2_1081804_1080737 and gnl_Prokka_MAG1_2_1083511_1082702

2. ferredoxin hydrogenase (chemiosmosis) (rxn90057_c0), EC 1.12.7.2
   4 H+ [cytosol] + 2 Reducedferredoxin [cytosol] <=> 2 Oxidizedferredoxin [cytosol] + 2 H+ [extracellular space] + H2 [cytosol]
   Genes: gnl_Prokka_MAG1_2_1081804_1080737 and gnl_Prokka_MAG1_2_1083511_1082702

3. hydrogenase (ubiquinone-8: 2 protons) (periplasm) (rxn08734_c0), EC 1.12.7.2
   2 H+ [cytosol] + H2 [cytosol] + Ubiquinone-8 [cytosol] => 2 H+ [extracellular space] + Ubiquinol-8 [cytosol]
   Genes: gnl_Prokka_MAG1_2_1081804_1080737 and gnl_Prokka_MAG1_2_1083511_1082702

4. Hydrogenase (menaquinone8: 2 protons) (periplasm) (rxn08735_c0), EC 1.12.7.2
   2 H+ [cytosol] + H2 [cytosol] + Menaquinone 8 [cytosol] => 2 H+ [extracellular space] + Menaquinol 8 [cytosol]
   Genes: gnl_Prokka_MAG1_2_1081804_1080737 and gnl_Prokka_MAG1_2_1083511_1082702

5. Hydrogenase (Demethylmenaquinone-8: 2 protons) (periplasm) (rxn08736_c0), EC 1.12.7.2
   2 H+ [cytosol] + H2 [cytosol] + 2-Demethylmenaquinone 8 [cytosol] => 2 H+ [extracellular space] + 2-Demethylmenaquinol 8 [cytosol]
   Genes: gnl_Prokka_MAG1_2_1081804_1080737 and gnl_Prokka_MAG1_2_1083511_1082702